One subsystem of Clostridium_acetobutylicum_ATCC_824_SEED_model (MartinsMednis/ModeRator), a genome-scale metabolic model of Clostridium acetobutylicum ATCC 824: 13 reactions and 16 genes.
The model file names no subsystems; reactions are grouped by the subsystem or pathway that their identifiers have in BiGG, VMH, KEGG or MetaCyc, so a group may be only a fragment of its pathway.

- L-Alanine + Glyoxalate <=> Pyruvate + Glycine in the cytosol. L-Alanine:glyoxylate aminotransferase (EC 2.6.1.44), encoded by peg.190.
- H2O + L-Asparagine => NH3 + L-Aspartate in the cytosol. L-Asparagine amidohydrolase (EC 3.5.1.1), encoded by peg.1869.
- 2-Oxoglutarate + L-Aspartate <=> L-Glutamate + Oxaloacetate in the cytosol. L-Aspartate:2-oxoglutarate aminotransferase (EC 2.6.1.1), encoded by (peg.1166) or (peg.1973) or (peg.2442) or (peg.3762).
- L-Glutamine + D-fructose-6-phosphate <=> L-Glutamate + D-Glucosamine phosphate in the cytosol. L-Glutamine:D-fructose-6-phosphate aminotransferase (hexose (EC 2.6.1.16), encoded by peg.331.
- H2O + NAD + L-Glutamate <=> NADH + NH3 + 2-Oxoglutarate + H+ in the cytosol. L-Glutamate:NAD+ oxidoreductase (deaminating) (EC 1.4.1.2), encoded by peg.902.
- H2O + NADP + L-Glutamate <=> NADPH + NH3 + 2-Oxoglutarate + H+ in the cytosol. L-Glutamate:NADP+ oxidoreductase (deaminating) (EC 1.4.1.3), encoded by peg.902.
- 2-Oxoglutarate + GABA <=> L-Glutamate + 4-Oxobutanoate in the cytosol. 4-Aminobutanoate:2-oxoglutarate aminotransferase (EC 2.6.1.19), encoded by peg.1584.
- ATP + NH3 + L-Glutamate => ADP + Phosphate + L-Glutamine + H+ in the cytosol. L-Glutamate:ammonia ligase (ADP-forming) (EC 6.3.1.2), encoded by peg.2794.
- NADP + 2 L-Glutamate <=> NADPH + 2-Oxoglutarate + L-Glutamine + H+ in the cytosol. L-Glutamate:NADP+ oxidoreductase (transaminating) (EC 1.4.1.13), encoded by peg.1828 and peg.1829.
- L-Aspartate <=> NH3 + Fumarate in the cytosol. L-Aspartate ammonia-lyase (EC 3.5.1.38), encoded by peg.1807.
- L-Argininosuccinate <=> L-Arginine + Fumarate in the cytosol. N-(L-Argininosuccinate) arginie-lyase (EC 4.3.2.1), encoded by peg.1139.
- H2O + O2 + L-Aspartate => NH3 + H2O2 + Oxaloacetate in the cytosol. L-Aspartic acid:oxygen oxidoreductase (deaminating) (EC 1.4.3.2), encoded by peg.1189.
- ATP + L-Aspartate + Citrulline <=> PPi + AMP + L-Argininosuccinate in the cytosol. L-Citrulline:L-aspartate ligase (AMP-forming) (EC 6.3.4.5), encoded by peg.1138.

Genes: peg.1166, peg.1973, peg.2442, peg.3762, peg.331, peg.1807, peg.902, peg.1189, peg.1584, peg.190, peg.2794, peg.1828, peg.1829, peg.1869, peg.1138, peg.1139

Subsystem: Alanine, aspartate and glutamate metabolism